Pathway: Homologous recombination - Methanococcus maripaludis C6
KEGG pathway mmx03440
Organism: Methanococcus maripaludis C6 (Prokaryotes > Archaea > Methanobacteriota > Methanococcus)
The steps and any description are KEGG's general ones. This genome's genes are matched to them by orthology.
Class: Genetic Information Processing > Replication and repair

[Genes]
MmarC6_0345: phosphoesterase RecJ domain protein [K07462; EC 3.1.-.-]
MmarC6_0990: phosphoesterase RecJ domain protein [K07462; EC 3.1.-.-]
MmarC6_1627: nucleic acid binding OB-fold tRNA/helicase-type [K07466]
MmarC6_0054: putative transcriptional regulator
